# Microbial metabolism in diverse environments - Rhodococcus sp. PBTS 1 (part 1 of 2)
KEGG pathway rhu01120
Organism: Rhodococcus sp. PBTS 1 (Prokaryotes > Bacteria > Actinomycetota > Rhodococcus)
Projected from a reference pathway through KEGG orthologs, so not all of it need apply to this organism.
Class: Pathway map

## Pentose phosphate pathway (Pentose phosphate cycle) (module M00004, complete in this genome)
Step 1: beta-D-Glucose 6-phosphate <=> D-Glucono-1,5-lactone 6-phosphate. beta-D-Glucose 6-phosphate + NADP+ <=> D-Glucono-1,5-lactone 6-phosphate + NADPH + H+ (R02736, EC 1.1.1.363, 1.1.1.49). Catalysed by glucose-6-phosphate 1-dehydrogenase: zwf (A3Q40_00181), zwf2_1 (A3Q40_01645), zwf2_2 (A3Q40_02606). Alternatively: beta-D-Glucose 6-phosphate + NAD+ <=> D-Glucono-1,5-lactone 6-phosphate + NADH + H+ (R10907, EC 1.1.1.363). Catalysed by glucose-6-phosphate 1-dehydrogenase: zwf, zwf2_1, zwf2_2.
Step 2: D-Glucono-1,5-lactone 6-phosphate <=> 6-Phospho-D-gluconate. D-Glucono-1,5-lactone 6-phosphate + H2O <=> 6-Phospho-D-gluconate (R02035, EC 3.1.1.31). Catalysed by 6-phosphogluconolactonase: pgl (A3Q40_01643).
Step 3: 6-Phospho-D-gluconate <=> D-Ribulose 5-phosphate. 6-Phospho-D-gluconate + NADP+ <=> D-Ribulose 5-phosphate + CO2 + NADPH + H+ (R01528, EC 1.1.1.44). Catalysed by 6-phosphogluconate dehydrogenase: gndA (A3Q40_01804), gntZ (A3Q40_03760). Alternatively: 6-Phospho-D-gluconate + NAD+ <=> D-Ribulose 5-phosphate + CO2 + NADH + H+ (R10221, EC 1.1.1.343). Catalysed by 6-phosphogluconate dehydrogenase: gndA, gntZ.
Step 4: D-Ribulose 5-phosphate <=> D-Xylulose 5-phosphate (R01529, EC 5.1.3.1). Catalysed by ribulose-phosphate 3-epimerase: rpe (A3Q40_01627).
Step 5: From the product of step 3: D-Ribulose 5-phosphate <=> D-Ribose 5-phosphate. D-Ribose 5-phosphate <=> D-Ribulose 5-phosphate (R01056, EC 5.3.1.6). Catalysed by ribose 5-phosphate isomerase B: rpiB (A3Q40_00975).
Step 6: D-Ribose 5-phosphate + D-Xylulose 5-phosphate <=> Sedoheptulose 7-phosphate + D-Glyceraldehyde 3-phosphate. Sedoheptulose 7-phosphate + D-Glyceraldehyde 3-phosphate <=> D-Ribose 5-phosphate + D-Xylulose 5-phosphate (R01641, EC 2.2.1.1). Catalysed by transketolase: tkt (A3Q40_01647).
Step 7: Sedoheptulose 7-phosphate + D-Glyceraldehyde 3-phosphate <=> D-Erythrose 4-phosphate + D-Fructose 6-phosphate (R08575, EC 2.2.1.2). Catalysed by transaldolase: tal (A3Q40_01646).
Step 8: D-Erythrose 4-phosphate + D-Xylulose 5-phosphate <=> D-Fructose 6-phosphate + D-Glyceraldehyde 3-phosphate. D-Fructose 6-phosphate + D-Glyceraldehyde 3-phosphate <=> D-Erythrose 4-phosphate + D-Xylulose 5-phosphate (R01067, EC 2.2.1.1). Catalysed by transketolase: tkt.
Step 9: D-Fructose 6-phosphate <=> alpha-D-Glucose 6-phosphate. alpha-D-Glucose 6-phosphate <=> D-Fructose 6-phosphate (R13199, EC 5.3.1.9). Catalysed by glucose-6-phosphate isomerase: pgi (A3Q40_02639).
Step 10: alpha-D-Glucose 6-phosphate <=> beta-D-Glucose 6-phosphate (R02739, EC 5.3.1.9). Catalysed by glucose-6-phosphate isomerase: pgi.

## Ectoine biosynthesis, aspartate => ectoine (module M00033, complete in this genome)
Step 1: L-Aspartate <=> 4-Phospho-L-aspartate. ATP + L-Aspartate <=> ADP + 4-Phospho-L-aspartate (R00480, EC 2.7.2.4). Catalysed by aspartate kinase: ask (A3Q40_03505).
Step 2: 4-Phospho-L-aspartate <=> L-Aspartate 4-semialdehyde. L-Aspartate 4-semialdehyde + Orthophosphate + NADP+ <=> 4-Phospho-L-aspartate + NADPH + H+ (R02291, EC 1.2.1.11). Catalysed by aspartate-semialdehyde dehydrogenase: asd (A3Q40_03504).
Step 3: L-Aspartate 4-semialdehyde <=> L-2,4-Diaminobutanoate. L-Glutamate + L-Aspartate 4-semialdehyde <=> 2-Oxoglutarate + L-2,4-Diaminobutanoate (R06977, EC 2.6.1.76). Catalysed by diaminobutyrate-2-oxoglutarate transaminase: ectB (A3Q40_01018).
Step 4: L-2,4-Diaminobutanoate <=> N(gamma)-Acetyldiaminobutyrate. L-2,4-Diaminobutanoate + Acetyl-CoA <=> N(gamma)-Acetyldiaminobutyrate + CoA (R06978, EC 2.3.1.178). Catalysed by L-2,4-diaminobutyric acid acetyltransferase: ectA (A3Q40_01019).
Step 5: N(gamma)-Acetyldiaminobutyrate <=> Ectoine. N(gamma)-Acetyldiaminobutyrate <=> H2O + Ectoine (R06979, EC 4.2.1.108). Catalysed by L-ectoine synthase: ectC (A3Q40_01017).

## Assimilatory sulfate reduction, sulfate => H2S (module M00176, complete in this genome)
Step 1: Sulfate <=> Adenylyl sulfate. ATP + Sulfate <=> Diphosphate + Adenylyl sulfate (R00529, EC 2.7.7.4). Catalysed by bifunctional enzyme CysN/CysC: cysNC (A3Q40_01057); sulfate adenylyltransferase subunit 2: cysD (A3Q40_01058).
Step 2: Adenylyl sulfate <=> 3'-Phosphoadenylyl sulfate. ATP + Adenylyl sulfate <=> ADP + 3'-Phosphoadenylyl sulfate (R00509, EC 2.7.1.25). Catalysed by bifunctional enzyme CysN/CysC: cysNC.
Step 3: 3'-Phosphoadenylyl sulfate <=> Sulfite. Thioredoxin + 3'-Phosphoadenylyl sulfate <=> Thioredoxin disulfide + Sulfite + Adenosine 3',5'-bisphosphate (R02021, EC 1.8.4.8). Catalysed by phosphoadenosine phosphosulfate reductase: cysH (A3Q40_01059).
Step 4: Sulfite <=> Hydrogen sulfide. Hydrogen sulfide + 6 Oxidized ferredoxin + 3 H2O <=> Sulfite + 6 Reduced ferredoxin + 6 H+ (R00859, EC 1.8.7.1). Catalysed by sulfite reductase (ferredoxin): sir (A3Q40_01060).

## Phosphate acetyltransferase-acetate kinase pathway, acetyl-CoA => acetate (module M00579, complete in this genome)
Step 1: Acetyl-CoA <=> Acetyl phosphate. Acetyl-CoA + Orthophosphate <=> CoA + Acetyl phosphate (R00230, EC 2.3.1.8). Catalysed by phosphate acetyltransferase: pta (A3Q40_00094).
Step 2: Acetyl phosphate <=> Acetate. ATP + Acetate <=> ADP + Acetyl phosphate (R00315, EC 2.7.2.1). Catalysed by acetate kinase: ackA (A3Q40_00095).

## Reductive pentose phosphate cycle (Calvin cycle) (module M00165, partly present)
Step 1: CO2 + D-Ribulose 1,5-bisphosphate <=> 3-Phospho-D-glycerate. Reaction R00024. No gene is listed for this step.
Step 2: 3-Phospho-D-glycerate <=> 3-Phospho-D-glyceroyl phosphate. ATP + 3-Phospho-D-glycerate <=> ADP + 3-Phospho-D-glyceroyl phosphate (R01512, EC 2.7.2.3). Catalysed by phosphoglycerate kinase: pgk (A3Q40_01639).
Step 3: 3-Phospho-D-glyceroyl phosphate <=> D-Glyceraldehyde 3-phosphate. D-Glyceraldehyde 3-phosphate + Orthophosphate + NAD+ <=> 3-Phospho-D-glyceroyl phosphate + NADH + H+ (R01061, EC 1.2.1.12). Catalysed by glyceraldehyde 3-phosphate dehydrogenase (phosphorylating): gapA (A3Q40_01638).
Step 4: D-Glyceraldehyde 3-phosphate <=> Glycerone phosphate (R01015, EC 5.3.1.1). Catalysed by triosephosphate isomerase (TIM): tpiA (A3Q40_01640).
Step 5: D-Glyceraldehyde 3-phosphate + Glycerone phosphate <=> D-Fructose 1,6-bisphosphate. D-Fructose 1,6-bisphosphate <=> Glycerone phosphate + D-Glyceraldehyde 3-phosphate (R01068, EC 4.1.2.13). Catalysed by fructose-bisphosphate aldolase, class II: fba_1 (A3Q40_00605), fba_2 (A3Q40_03197).
Step 6: D-Fructose 1,6-bisphosphate <=> D-Fructose 6-phosphate. D-Fructose 1,6-bisphosphate + H2O <=> D-Fructose 6-phosphate + Orthophosphate (R00762, EC 3.1.3.11). Catalysed by fructose-1,6-bisphosphatase II: glpX (A3Q40_02383).
Step 7: D-Fructose 6-phosphate + D-Glyceraldehyde 3-phosphate <=> D-Erythrose 4-phosphate + D-Xylulose 5-phosphate. Reaction R01067 (tkt), as in step 8 of module M00004.
Step 8: D-Erythrose 4-phosphate + Glycerone phosphate <=> Sedoheptulose 1,7-bisphosphate. Sedoheptulose 1,7-bisphosphate <=> Glycerone phosphate + D-Erythrose 4-phosphate (R01829, EC 4.1.2.13). Catalysed by fructose-bisphosphate aldolase, class II: fba_1, fba_2.
Step 9: From the product of step 7: D-Erythrose 4-phosphate + D-Fructose 6-phosphate <=> Sedoheptulose 7-phosphate + D-Glyceraldehyde 3-phosphate. Reaction R08575 (tal), as in step 7 of module M00004.
Step 10: From the product of step 8: Sedoheptulose 1,7-bisphosphate <=> Sedoheptulose 7-phosphate. Reaction R01845. No gene is listed for this step.
Step 11: Sedoheptulose 7-phosphate + D-Glyceraldehyde 3-phosphate <=> D-Ribose 5-phosphate + D-Xylulose 5-phosphate. Reaction R01641 (tkt), as in step 6 of module M00004.
Step 12: D-Ribose 5-phosphate <=> D-Ribulose 5-phosphate. Reaction R01056 (rpiB), as in step 5 of module M00004.
Step 13: From the product of step 11: D-Xylulose 5-phosphate <=> D-Ribulose 5-phosphate. Reaction R01529 (rpe), as in step 4 of module M00004.
Step 14: D-Ribulose 5-phosphate <=> D-Ribulose 1,5-bisphosphate. Reaction R01523. No gene is listed for this step.

## Reductive citrate cycle (Arnon-Buchanan cycle) (module M00173, partly present)
Step 1: Acetyl-CoA <=> Pyruvate. Reaction R01196 or R10866. No gene is listed for this step.
Step 2: Pyruvate <=> Phosphoenolpyruvate. Reaction R00199 or R00206. No gene is listed for this step.
Step 3: Phosphoenolpyruvate <=> Oxaloacetate. Orthophosphate + Oxaloacetate <=> H2O + Phosphoenolpyruvate + CO2 (R00345, EC 4.1.1.31). Catalysed by phosphoenolpyruvate carboxylase: ppc (A3Q40_01642).
  Alternative to steps 2-3: Pyruvate <=> Oxaloacetate. ATP + Pyruvate + HCO3- <=> ADP + Orthophosphate + Oxaloacetate (R00344, EC 6.4.1.1). Catalysed by pyruvate carboxylase: cfiB (A3Q40_01329).
Step 4: Oxaloacetate <=> (S)-Malate. Reaction R00342. No gene is listed for this step.
Step 5: (S)-Malate <=> Fumarate. (S)-Malate <=> Fumarate + H2O (R01082, EC 4.2.1.2). Catalysed by fumarate hydratase, class II: fumC (A3Q40_02384).
Step 6: Fumarate <=> Succinate. Quinone + Succinate <=> Hydroquinone + Fumarate (R02164, EC 1.3.5.1). Catalysed by succinate dehydrogenase flavoprotein subunit: sdhA (A3Q40_02112); succinate dehydrogenase iron-sulfur subunit: sdhB (A3Q40_02113); succinate dehydrogenase cytochrome b subunit: sdhC (A3Q40_02110); succinate dehydrogenase membrane anchor subunit: A3Q40_02111.
Step 7: Succinate <=> Succinyl-CoA. ATP + Succinate + CoA <=> ADP + Orthophosphate + Succinyl-CoA (R00405, EC 6.2.1.5). Catalysed by succinyl-CoA synthetase alpha subunit: sucD (A3Q40_02632); succinyl-CoA synthetase beta subunit: sucC (A3Q40_02633).
Step 8: Succinyl-CoA <=> 2-Oxoglutarate. Reaction R01197. No gene is listed for this step.
Step 9: 2-Oxoglutarate <=> Isocitrate. Isocitrate + NADP+ <=> 2-Oxoglutarate + CO2 + NADPH + H+ (R00267, EC 1.1.1.42). Catalysed by isocitrate dehydrogenase: icd (A3Q40_00661).
Step 10: Isocitrate <=> cis-Aconitate. Isocitrate <=> cis-Aconitate + H2O (R01900, EC 4.2.1.3). Catalysed by aconitate hydratase: acnA (A3Q40_01672).
Step 11: cis-Aconitate <=> Citrate. Citrate <=> cis-Aconitate + H2O (R01325, EC 4.2.1.3). Catalysed by aconitate hydratase: acnA.
Step 12: Citrate <=> (3S)-Citryl-CoA. Reaction R01322. No gene is listed for this step.
Step 13: (3S)-Citryl-CoA <=> Oxaloacetate + Acetyl-CoA. Reaction R00354. No gene is listed for this step.

## F420 biosynthesis, archaea (module M00378, partly present)
Step 1: 5-Amino-6-(1-D-ribitylamino)uracil <=> 5-Amino-5-(4-hydroxybenzyl)-6-(D-ribitylimino)-5,6-dihydrouracil. 5-Amino-6-(1-D-ribitylamino)uracil + L-Tyrosine + S-Adenosyl-L-methionine <=> 5-Amino-5-(4-hydroxybenzyl)-6-(D-ribitylimino)-5,6-dihydrouracil + Iminoglycine + L-Methionine + 5'-Deoxyadenosine (R12161, EC 2.5.1.147). Catalysed by FO synthase: fbiC (A3Q40_02330).
Step 2: 5-Amino-5-(4-hydroxybenzyl)-6-(D-ribitylimino)-5,6-dihydrouracil <=> 7,8-Didemethyl-8-hydroxy-5-deazariboflavin. 5-Amino-5-(4-hydroxybenzyl)-6-(D-ribitylimino)-5,6-dihydrouracil + S-Adenosyl-L-methionine <=> 7,8-Didemethyl-8-hydroxy-5-deazariboflavin + Ammonia + L-Methionine + 5'-Deoxyadenosine (R12162, EC 4.3.1.32). Catalysed by FO synthase: fbiC.
Step 3: New starting compound: (2S)-2-Phospholactate <=> (2S)-Lactyl-2-diphospho-5'-guanosine. (2S)-2-Phospholactate + GTP <=> (2S)-Lactyl-2-diphospho-5'-guanosine + Diphosphate (R09397, EC 2.7.7.68). Catalysed by 2-phospho-L-lactate/phosphoenolpyruvate guanylyltransferase: cofC (A3Q40_01319).
Step 4: (2S)-Lactyl-2-diphospho-5'-guanosine + 7,8-Didemethyl-8-hydroxy-5-deazariboflavin <=> Coenzyme F420-0. 7,8-Didemethyl-8-hydroxy-5-deazariboflavin + (2S)-Lactyl-2-diphospho-5'-guanosine <=> Coenzyme F420-0 + GMP (R09398, EC 2.7.8.28). Catalysed by LPPG:FO 2-phospho-L-lactate transferase: cofD (A3Q40_02034).
Step 5: Coenzyme F420-0 <=> Coenzyme F420-1. Coenzyme F420-0 + GTP + L-Glutamate <=> Coenzyme F420-1 + GDP + Orthophosphate (R09399, EC 6.3.2.31). Catalysed by dehydro coenzyme F420 reductase / coenzyme F420-0:L-glutamate ligase / coenzyme F420-1:gamma-L-glutamate ligase: fbiB_2 (A3Q40_02035).
Step 6: Coenzyme F420-1 <=> Coenzyme F420. Coenzyme F420-1 + GTP + L-Glutamate <=> Coenzyme F420 + GDP + Orthophosphate (R09400, EC 6.3.2.34). Catalysed by dehydro coenzyme F420 reductase / coenzyme F420-0:L-glutamate ligase / coenzyme F420-1:gamma-L-glutamate ligase: fbiB_2.

## Benzoate degradation, benzoate => catechol / methylbenzoate => methylcatechol (module M00551, partly present)
Step 1: Benzoate <=> (1R,6S)-1,6-Dihydroxycyclohexa-2,4-diene-1-carboxylate. Benzoate + NADH + H+ + Oxygen <=> (1R,6S)-1,6-Dihydroxycyclohexa-2,4-diene-1-carboxylate + NAD+ (R05621, EC 1.14.12.10). Catalysed by benzoate/toluate 1,2-dioxygenase subunit alpha: cbdA (A3Q40_00992); benzoate/toluate 1,2-dioxygenase subunit beta: cbdB (A3Q40_00993); benzoate/toluate 1,2-dioxygenase reductase component: benC (A3Q40_00994).
Step 2: (1R,6S)-1,6-Dihydroxycyclohexa-2,4-diene-1-carboxylate <=> Catechol. Reaction R00813. No gene is listed for this step.
Step 3: New starting compound: Toluate <=> cis-1,2-Dihydroxy-4-methylcyclohexa-3,5-diene-1-carboxylate. Toluate + Oxygen + NADH + H+ <=> cis-1,2-Dihydroxy-4-methylcyclohexa-3,5-diene-1-carboxylate + NAD+ (R05290, EC 1.14.12.-). Catalysed by benzoate/toluate 1,2-dioxygenase subunit alpha: cbdA; benzoate/toluate 1,2-dioxygenase subunit beta: cbdB; benzoate/toluate 1,2-dioxygenase reductase component: benC.
Step 4: cis-1,2-Dihydroxy-4-methylcyclohexa-3,5-diene-1-carboxylate <=> 4-Methylcatechol. Reaction R05292. No gene is listed for this step.
Step 5: New starting compound: o-Toluate <=> 1,2-Dihydroxy-6-methylcyclohexa-3,5-dienecarboxylate. o-Toluate + Oxygen + NADH + H+ <=> 1,2-Dihydroxy-6-methylcyclohexa-3,5-dienecarboxylate + NAD+ (R05428, EC 1.14.12.-). Catalysed by benzoate/toluate 1,2-dioxygenase subunit alpha: cbdA; benzoate/toluate 1,2-dioxygenase subunit beta: cbdB; benzoate/toluate 1,2-dioxygenase reductase component: benC.
Step 6: 1,2-Dihydroxy-6-methylcyclohexa-3,5-dienecarboxylate <=> 2,3-Dihydroxytoluene. Reaction R05314. No gene is listed for this step.
Step 7: New starting compound: m-Methylbenzoate <=> 1,6-Dihydroxy-5-methylcyclohexa-2,4-dienecarboxylate. m-Methylbenzoate + NADH + Oxygen + H+ <=> 1,6-Dihydroxy-5-methylcyclohexa-2,4-dienecarboxylate + NAD+ (R05665, EC 1.14.12.-). Catalysed by benzoate/toluate 1,2-dioxygenase subunit alpha: cbdA; benzoate/toluate 1,2-dioxygenase subunit beta: cbdB; benzoate/toluate 1,2-dioxygenase reductase component: benC.
Step 8: 1,6-Dihydroxy-5-methylcyclohexa-2,4-dienecarboxylate <=> 2,3-Dihydroxytoluene. Reaction R05309. No gene is listed for this step.

## Semi-phosphorylative Entner-Doudoroff pathway, gluconate => glycerate-3P (module M00308, partly present)
Step 1: D-Gluconic acid <=> 2-Dehydro-3-deoxy-D-gluconate. Reaction R01538. No gene is listed for this step.
Step 2: 2-Dehydro-3-deoxy-D-gluconate <=> 2-Dehydro-3-deoxy-6-phospho-D-gluconate. ATP + 2-Dehydro-3-deoxy-D-gluconate <=> ADP + 2-Dehydro-3-deoxy-6-phospho-D-gluconate (R01541, EC 2.7.1.45). Catalysed by 2-dehydro-3-deoxygluconokinase: kdgK_1 (A3Q40_00712).
Step 3: 2-Dehydro-3-deoxy-6-phospho-D-gluconate <=> D-Glyceraldehyde 3-phosphate + Pyruvate (R05605, EC 4.1.2.14). Catalysed by 2-dehydro-3-deoxyphosphogluconate aldolase / (4S)-4-hydroxy-2-oxoglutarate aldolase: kdgA (A3Q40_00709).
Step 4: D-Glyceraldehyde 3-phosphate <=> 3-Phospho-D-glyceroyl phosphate. Reaction R01061 (gapA), as in step 3 of module M00165.
Step 5: 3-Phospho-D-glyceroyl phosphate <=> 3-Phospho-D-glycerate. Reaction R01512 (pgk), as in step 2 of module M00165.

## Catechol ortho-cleavage, catechol => 3-oxoadipate (module M00568, partly present)
Step 1: Catechol <=> cis,cis-Muconate. Catechol + Oxygen <=> cis,cis-Muconate (R00817, EC 1.13.11.1). Catalysed by catechol 1,2-dioxygenase: clcA_1 (A3Q40_00989), clcA_2 (A3Q40_03005).
Step 2: cis,cis-Muconate <=> (S)-5-Oxo-2,5-dihydrofuran-2-acetate. Reaction R06989. No gene is listed for this step.
Step 3: (S)-5-Oxo-2,5-dihydrofuran-2-acetate <=> 2-Oxo-2,3-dihydrofuran-5-acetate (R06990, EC 5.3.3.4). Catalysed by muconolactone D-isomerase: catC (A3Q40_00988).
Step 4: 2-Oxo-2,3-dihydrofuran-5-acetate <=> 3-Oxoadipate. 2-Oxo-2,3-dihydrofuran-5-acetate + H2O <=> 3-Oxoadipate (R02991, EC 3.1.1.24). Catalysed by 3-oxoadipate enol-lactonase: catD_1 (A3Q40_00999).

## Assimilatory nitrate reduction, nitrate => ammonia (module M00531, partly present)
Step 1: Nitrate <=> Nitrite. Nitrite + Acceptor + H2O <=> Nitrate + Reduced acceptor (R00798, EC 1.7.99.-). Catalysed by assimilatory nitrate reductase electron transfer subunit: nasB (A3Q40_01978); assimilatory nitrate reductase catalytic subunit: nasC (A3Q40_01979).
Step 2: Nitrite <=> Ammonia. Ammonia + 3 NAD+ + 2 H2O <=> Nitrite + 3 NADH + 3 H+ (R00787, EC 1.7.1.15). Catalysed by nitrite reductase (NADH) large subunit: nasD (A3Q40_01977); nitrite reductase (NADH) small subunit: nirD (A3Q40_01976).

## Further reactions
  Acetyl-CoA <=> Malonyl-CoA. ATP + Acetyl-CoA + HCO3- <=> ADP + Orthophosphate + Malonyl-CoA (R00742, EC 6.4.1.2). Catalysed by acetyl-CoA carboxylase biotin carboxyl carrier protein: A3Q40_02006; acetyl-CoA/propionyl-CoA/long-chain acyl-CoA carboxylase, biotin carboxylase, biotin carboxyl carrier protein: accC_1 (A3Q40_02064); acetyl-CoA/propionyl-CoA carboxylase carboxyl transferase subunit: accD6 (A3Q40_01109).
  3-Hydroxypropionyl-CoA <=> Propenoyl-CoA. 3-Hydroxypropionyl-CoA <=> Propenoyl-CoA + H2O (R03045, EC 4.2.1.17). Catalysed by enoyl-CoA hydratase: A3Q40_01278; 3-hydroxyacyl-CoA dehydrogenase / enoyl-CoA hydratase / 3-hydroxybutyryl-CoA epimerase: fadJ_3 (A3Q40_03542).
  Propenoyl-CoA <=> Propanoyl-CoA. Propanoyl-CoA + NADP+ <=> Propenoyl-CoA + NADPH + H+ (R00919, EC 1.3.1.-). Catalysed by acrylyl-CoA reductase (NADPH): acuI (A3Q40_03905).
  Propanoyl-CoA <=> (S)-Methylmalonyl-CoA. ATP + Propanoyl-CoA + HCO3- <=> ADP + Orthophosphate + (S)-Methylmalonyl-CoA (R01859, EC 6.4.1.3). Catalysed by acetyl-CoA/propionyl-CoA/long-chain acyl-CoA carboxylase, biotin carboxylase, biotin carboxyl carrier protein: accC_1; acetyl-CoA/propionyl-CoA carboxylase carboxyl transferase subunit: accD6; propionyl-CoA/long-chain acyl-CoA carboxylase carboxyl transferase subunit: accD5_2 (A3Q40_02050).
  (S)-Methylmalonyl-CoA <=> (R)-Methylmalonyl-CoA. (R)-Methylmalonyl-CoA <=> (S)-Methylmalonyl-CoA (R02765, EC 5.1.99.1). Catalysed by methylmalonyl-CoA/ethylmalonyl-CoA epimerase: A3Q40_00833.
  (R)-Methylmalonyl-CoA <=> Succinyl-CoA (R00833, EC 5.4.99.2). Catalysed by methylmalonyl-CoA mutase: mutA (A3Q40_01689), mutB (A3Q40_01690).
  2-Methylfumaryl-CoA <=> 3-Methylfumaryl-CoA (R09283, EC 5.4.1.3). Catalysed by 2-methylfumaryl-CoA isomerase: mct (A3Q40_03009).
  Crotonoyl-CoA <=> (S)-3-Hydroxybutanoyl-CoA. (S)-3-Hydroxybutanoyl-CoA <=> Crotonoyl-CoA + H2O (R03026, EC 4.2.1.17). Catalysed by enoyl-CoA hydratase: A3Q40_01278; 3-hydroxyacyl-CoA dehydrogenase / enoyl-CoA hydratase / 3-hydroxybutyryl-CoA epimerase: fadJ_3.
  (S)-3-Hydroxybutanoyl-CoA <=> Acetoacetyl-CoA. (S)-3-Hydroxybutanoyl-CoA + NAD+ <=> Acetoacetyl-CoA + NADH + H+ (R01975, EC 1.1.1.35). Catalysed by 3-hydroxyacyl-CoA dehydrogenase / enoyl-CoA hydratase / 3-hydroxybutyryl-CoA epimerase: fadJ_3.
  Acetoacetyl-CoA <=> Acetyl-CoA. 2 Acetyl-CoA <=> CoA + Acetoacetyl-CoA (R00238, EC 2.3.1.16, 2.3.1.9). Catalysed by acetyl-CoA C-acetyltransferase: fadI (A3Q40_00061), A3Q40_00997, A3Q40_01670, fadA_1 (A3Q40_02406), A3Q40_02412, bktB (A3Q40_03010), fadA_2 (A3Q40_03543), A3Q40_03894; acetyl-CoA acyltransferase: paaJ (A3Q40_01535).
  2-Hydroxymuconate <=> gamma-Oxalocrotonate (R03966, EC 5.3.2.6). Catalysed by 4-oxalocrotonate tautomerase: A3Q40_02975.
  2-Hydroxy-5-methyl-cis,cis-muconate <=> 2-Oxo-5-methyl-cis-muconate (R05389, EC 5.3.2.6). Catalysed by 4-oxalocrotonate tautomerase: A3Q40_02975.
  (2S)-Ethylmalonyl-CoA <=> (2R)-Ethylmalonyl-CoA (R09979, EC 5.1.99.1). Catalysed by methylmalonyl-CoA/ethylmalonyl-CoA epimerase: A3Q40_00833.
  Oxaloacetate + Acetyl-CoA <=> Citrate. Citrate + CoA <=> Acetyl-CoA + H2O + Oxaloacetate (R00351, EC 2.3.3.1). Catalysed by citrate synthase: gltA2 (A3Q40_02724), citA (A3Q40_02732).
  Isocitrate <=> Oxalosuccinate. Isocitrate + NADP+ <=> Oxalosuccinate + NADPH + H+ (R01899, EC 1.1.1.42). Catalysed by isocitrate dehydrogenase: icd.
  Oxalosuccinate <=> 2-Oxoglutarate. Oxalosuccinate <=> 2-Oxoglutarate + CO2 (R00268, EC 1.1.1.42). Catalysed by isocitrate dehydrogenase: icd.
  2-Oxoglutarate <=> L-Glutamate. L-Glutamate + NADP+ + H2O <=> 2-Oxoglutarate + Ammonia + NADPH + H+ (R00248, EC 1.4.1.13). Catalysed by glutamate synthase (NADPH) large chain: gltB (A3Q40_03731); glutamate synthase (NADPH) small chain: gltD (A3Q40_03730).
  5-Oxopentanoate <=> Glutarate. 5-Oxopentanoate + NAD+ + H2O <=> Glutarate + NADH + H+ (R02401, EC 1.2.1.20). Catalysed by succinate-semialdehyde dehydrogenase / glutarate-semialdehyde dehydrogenase: sad (A3Q40_02638), gabD1 (A3Q40_03310), gabD2_2 (A3Q40_03701).
  Glutaryl-CoA <=> Crotonoyl-CoA. Glutaryl-CoA + Electron-transferring flavoprotein <=> Crotonoyl-CoA + Reduced electron-transferring flavoprotein + CO2 (R02488, EC 1.3.8.6). Catalysed by glutaryl-CoA dehydrogenase: acdA_3 (A3Q40_02114), bcd_2 (A3Q40_03689).
  L-2-Aminoadipate 6-semialdehyde <=> L-2-Aminoadipate (R13037). Catalysed by L-aminoadipate-semialdehyde dehydrogenase: gabD (A3Q40_03706).
  Glycine <=> L-Serine. 5,10-Methylenetetrahydrofolate + Glycine + H2O <=> Tetrahydrofolate + L-Serine (R00945, EC 2.1.2.1). Catalysed by glycine hydroxymethyltransferase: glyA1 (A3Q40_02389).
  Hydroxypyruvate <=> D-Glycerate. D-Glycerate + NAD+ <=> Hydroxypyruvate + NADH + H+ (R01388, EC 1.1.1.26). Catalysed by glyoxylate reductase: A3Q40_01825.
  D-Glycerate <=> 2-Phospho-D-glycerate. D-Glycerate + ATP <=> 2-Phospho-D-glycerate + ADP (R08572, EC 2.7.1.165). Catalysed by glycerate 2-kinase: garK (A3Q40_00654).
  2-Phospho-D-glycerate <=> Phosphoenolpyruvate. 2-Phospho-D-glycerate <=> Phosphoenolpyruvate + H2O (R00658, EC 4.2.1.11). Catalysed by enolase 1/2/3: eno (A3Q40_02519).
  trans-Cinnamate <=> cis-3-(3-Carboxyethenyl)-3,5-cyclohexadiene-1,2-diol. trans-Cinnamate + Oxygen + NADH + H+ <=> cis-3-(3-Carboxyethenyl)-3,5-cyclohexadiene-1,2-diol + NAD+ (R06783, EC 1.14.12.19). Catalysed by 3-phenylpropionate/trans-cinnamate dioxygenase ferredoxin reductase component: andAa (A3Q40_00741), bedA (A3Q40_03722); 3-phenylpropionate/trans-cinnamate dioxygenase ferredoxin component: hcaC (A3Q40_00919).
  trans-3-Hydroxycinnamate <=> trans-2,3-Dihydroxycinnamate. trans-3-Hydroxycinnamate + Oxygen + NADH + H+ <=> trans-2,3-Dihydroxycinnamate + H2O + NAD+ (R06787, EC 1.14.13.127). Catalysed by 3-(3-hydroxy-phenyl)propionate hydroxylase: mhpA_2 (A3Q40_02905), mhpA_3 (A3Q40_03719).
  2-(1,2-Epoxy-1,2-dihydrophenyl)acetyl-CoA <=> 2-Oxepin-2(3H)-ylideneacetyl-CoA (R09837, EC 5.3.3.18). Catalysed by 2-(1,2-epoxy-1,2-dihydrophenyl)acetyl-CoA isomerase: paaG_2 (A3Q40_01326).
  3-Oxo-5,6-dehydrosuberyl-CoA <=> 5-Carboxy-2-pentenoyl-CoA. 3-Oxo-5,6-dehydrosuberyl-CoA + CoA <=> 5-Carboxy-2-pentenoyl-CoA + Acetyl-CoA (R09839, EC 2.3.1.223). Catalysed by 2-(1,2-epoxy-1,2-dihydrophenyl)acetyl-CoA isomerase: paaG_2.
  5-Carboxy-2-pentenoyl-CoA <=> (3S)-3-Hydroxyadipyl-CoA. 5-Carboxy-2-pentenoyl-CoA + H2O <=> (3S)-3-Hydroxyadipyl-CoA (R06942, EC 4.2.1.17). Catalysed by enoyl-CoA hydratase: A3Q40_01278; 3-hydroxyacyl-CoA dehydrogenase / enoyl-CoA hydratase / 3-hydroxybutyryl-CoA epimerase: fadJ_3.
  (3S)-3-Hydroxyadipyl-CoA <=> 3-Oxoadipyl-CoA. (3S)-3-Hydroxyadipyl-CoA + NAD+ <=> 3-Oxoadipyl-CoA + NADH + H+ (R06941, EC 1.1.1.157, 1.1.1.35). Catalysed by 3-hydroxybutyryl-CoA dehydrogenase: fadB2 (A3Q40_00193); 3-hydroxyacyl-CoA dehydrogenase / enoyl-CoA hydratase / 3-hydroxybutyryl-CoA epimerase: fadJ_3.
  3-Oxoadipyl-CoA <=> Succinyl-CoA. Succinyl-CoA + Acetyl-CoA <=> CoA + 3-Oxoadipyl-CoA (R00829, EC 2.3.1.16). Catalysed by acetyl-CoA acyltransferase: paaJ.
  Acetate <=> Acetyl-CoA. ATP + Acetate + CoA <=> AMP + Diphosphate + Acetyl-CoA (R00235, EC 6.2.1.1). Catalysed by acetyl-CoA synthetase: acsA_1 (A3Q40_00952), acsA_4 (A3Q40_03463).
  10-Formyltetrahydrofolate <=> 5,10-Methenyltetrahydrofolate. 5,10-Methenyltetrahydrofolate + H2O <=> 10-Formyltetrahydrofolate + H+ (R01655, EC 3.5.4.9). Catalysed by methylenetetrahydrofolate dehydrogenase (NADP+) / methenyltetrahydrofolate cyclohydrolase: folD (A3Q40_02148).
  5,10-Methenyltetrahydrofolate <=> 5,10-Methylenetetrahydrofolate. 5,10-Methylenetetrahydrofolate + NADP+ <=> 5,10-Methenyltetrahydrofolate + NADPH (R01220, EC 1.5.1.5). Catalysed by methylenetetrahydrofolate dehydrogenase (NADP+) / methenyltetrahydrofolate cyclohydrolase: folD.
  5,10-Methylenetetrahydrofolate <=> 5-Methyltetrahydrofolate. 5-Methyltetrahydrofolate + NAD+ <=> 5,10-Methylenetetrahydrofolate + NADH + H+ (R07168, EC 1.5.1.54). Catalysed by methylenetetrahydrofolate reductase (NADH): metF (A3Q40_01199).
  Maleamate <=> Maleic acid. Maleic acid + Ammonia <=> Maleamate + H2O (R03540, EC 3.5.1.107). Catalysed by maleamate amidohydrolase: nicF_2 (A3Q40_03847).
  3-Oxopropanoate <=> Acetyl-CoA. 3-Oxopropanoate + CoA + NAD+ <=> Acetyl-CoA + CO2 + NADH + H+ (R00705, EC 1.2.1.18, 1.2.1.27). Catalysed by malonate-semialdehyde dehydrogenase (acetylating) / methylmalonate-semialdehyde dehydrogenase: bauC_1 (A3Q40_00789), bauC_2 (A3Q40_02135).
  3-Oxopropanoate <=> Acetyl-CoA. 3-Oxopropanoate + CoA + NADP+ <=> Acetyl-CoA + CO2 + NADPH + H+ (R00706, EC 1.2.1.18). Catalysed by malonate-semialdehyde dehydrogenase (acetylating) / methylmalonate-semialdehyde dehydrogenase: bauC_1, bauC_2.
  D-Fructose 6-phosphate <=> D-Fructose 1,6-bisphosphate. ATP + D-Fructose 6-phosphate <=> ADP + D-Fructose 1,6-bisphosphate (R00756, EC 2.7.1.11). Catalysed by ATP-dependent phosphofructokinase / diphosphate-dependent phosphofructokinase: pfp (A3Q40_01297).
  (Z)-But-2-ene-1,2,3-tricarboxylate <=> (2S,3R)-3-Hydroxybutane-1,2,3-tricarboxylate. (2S,3R)-3-Hydroxybutane-1,2,3-tricarboxylate <=> (Z)-But-2-ene-1,2,3-tricarboxylate + H2O (R04425, EC 4.2.1.99). Catalysed by aconitate hydratase A / 2-methylisocitrate dehydratase: acnA.
  (S)-Malate <=> Oxaloacetate. (S)-Malate + Quinone <=> Oxaloacetate + Hydroquinone (R00361, EC 1.1.5.4). Catalysed by malate dehydrogenase (quinone): mqo (A3Q40_01398).
  Acetaldehyde <=> Acetate. Acetaldehyde + NAD+ + H2O <=> Acetate + NADH + H+ (R00710, EC 1.2.1.3). Catalysed by aldehyde dehydrogenase (NAD+): aldY (A3Q40_02806).
  Acetate <=> Acetyl-CoA. ATP + Acetate + CoA <=> ADP + Acetyl-CoA + Orthophosphate (R00229, EC 6.2.1.13). Catalysed by acetate---CoA ligase (ADP-forming): A3Q40_03519.
  Acetaldehyde <=> Acetate. Acetaldehyde + NADP+ + H2O <=> Acetate + NADPH + H+ (R00711, EC 1.2.1.-). Catalysed by aldehyde dehydrogenase: thcA (A3Q40_00437).
  Glycolate <=> Glyoxylate. Glycolate + Oxygen <=> Glyoxylate + Hydrogen peroxide (R00475, EC 1.1.3.15). Catalysed by glycolate dehydrogenase FAD-linked subunit: A3Q40_00760.
  Glycolate <=> Glyoxylate. Glycolate + Acceptor <=> Glyoxylate + Reduced acceptor (R00476, EC 1.1.99.14). Catalysed by glycolate dehydrogenase FAD-linked subunit: A3Q40_00760.
  Glycolate <=> Glyoxylate. Glycolate + NAD+ <=> Glyoxylate + NADH + H+ (R00717, EC 1.1.1.26). Catalysed by glyoxylate reductase: A3Q40_01825.
  (S)-Malate <=> Glyoxylate. (S)-Malate + CoA <=> Acetyl-CoA + H2O + Glyoxylate (R00472, EC 2.3.3.9). Catalysed by malate synthase: glcB_2 (A3Q40_01810).
  Pyruvate <=> Phosphoenolpyruvate. ATP + Pyruvate <=> ADP + Phosphoenolpyruvate (R00200, EC 2.7.1.40). Catalysed by pyruvate kinase: pyk (A3Q40_01907).
  Phosphoenolpyruvate <=> Enolpyruvoyl-2-diphospho-5'-guanosine. Phosphoenolpyruvate + GTP <=> Enolpyruvoyl-2-diphospho-5'-guanosine + Diphosphate (R12646, EC 2.7.7.105). Catalysed by 2-phospho-L-lactate/phosphoenolpyruvate guanylyltransferase: cofC.
  Enolpyruvoyl-2-diphospho-5'-guanosine + 7,8-Didemethyl-8-hydroxy-5-deazariboflavin <=> Dehydro coenzyme F420-0. Enolpyruvoyl-2-diphospho-5'-guanosine + 7,8-Didemethyl-8-hydroxy-5-deazariboflavin <=> GMP + Dehydro coenzyme F420-0 (R12648, EC 2.7.8.28). Catalysed by LPPG:FO 2-phospho-L-lactate transferase: cofD.
  Dehydro coenzyme F420-0 <=> Coenzyme F420-0. Coenzyme F420-0 + FMN <=> Dehydro coenzyme F420-0 + Reduced FMN (R12720, EC 1.3.8.17). Catalysed by dehydro coenzyme F420 reductase / coenzyme F420-0:L-glutamate ligase / coenzyme F420-1:gamma-L-glutamate ligase: fbiB_2.
  Pyruvate <=> Acetyl-CoA. Pyruvate + CoA + NAD+ <=> Acetyl-CoA + CO2 + NADH + H+ (R00209, EC 1.2.1.104). Catalysed by pyruvate dehydrogenase E1 component: aceE_1 (A3Q40_01114), aceE_2 (A3Q40_02464); dihydrolipoyl dehydrogenase: lpdC (A3Q40_00189); pyruvate dehydrogenase E2 component (dihydrolipoyllysine-residue acetyltransferase): dlaT (A3Q40_01156).
  Pyruvate + Succinate semialdehyde <=> 2,4-Dihydroxyhept-2-enedioate. Succinate semialdehyde + Pyruvate <=> 2,4-Dihydroxyhept-2-enedioate (R01647, EC 4.1.2.52). Catalysed by 4-hydroxy-2-oxoheptanedioate aldolase: garL (A3Q40_00695).
  Succinate semialdehyde <=> Succinate. Succinate semialdehyde + NAD+ + H2O <=> Succinate + NADH + H+ (R00713, EC 1.2.1.16). Catalysed by succinate-semialdehyde dehydrogenase / glutarate-semialdehyde dehydrogenase: sad, gabD1, gabD2_2.
  Succinate semialdehyde <=> Succinate. Succinate semialdehyde + NADP+ + H2O <=> Succinate + NADPH + H+ (R00714, EC 1.2.1.16, 1.2.1.79). Catalysed by succinate-semialdehyde dehydrogenase / glutarate-semialdehyde dehydrogenase: sad, gabD1, gabD2_2.
  (S)-3-Hydroxybutanoyl-CoA <=> Acetoacetyl-CoA. (S)-3-Hydroxybutanoyl-CoA + NADP+ <=> Acetoacetyl-CoA + NADPH + H+ (R01976, EC 1.1.1.157). Catalysed by 3-hydroxybutyryl-CoA dehydrogenase: fadB2.
  4-Methylcatechol <=> 3-Methyl-cis,cis-hexadienedioate. 4-Methylcatechol + Oxygen <=> 3-Methyl-cis,cis-hexadienedioate (R05299, EC 1.13.11.1). Catalysed by catechol 1,2-dioxygenase: clcA_1, clcA_2.
  Oxaloacetate <=> Phosphoenolpyruvate. GTP + Oxaloacetate <=> GDP + Phosphoenolpyruvate + CO2 (R00431, EC 4.1.1.32). Catalysed by phosphoenolpyruvate carboxykinase (GTP): pckG (A3Q40_00043).
  Oxaloacetate <=> Phosphoenolpyruvate. ITP + Oxaloacetate <=> IDP + Phosphoenolpyruvate + CO2 (R00726, EC 4.1.1.32). Catalysed by phosphoenolpyruvate carboxykinase (GTP): pckG.
  L-Glutamate <=> L-Glutamine. 2 L-Glutamate + NADP+ <=> L-Glutamine + 2-Oxoglutarate + NADPH + H+ (R00114, EC 1.4.1.13). Catalysed by glutamate synthase (NADPH) large chain: gltB; glutamate synthase (NADPH) small chain: gltD.
  L-Glutamate <=> 2-Oxoglutarate. L-Glutamate + NAD+ + H2O <=> 2-Oxoglutarate + Ammonia + NADH + H+ (R00243, EC 1.4.1.2). Catalysed by glutamate dehydrogenase: gdh (A3Q40_00962).
  2-Oxoglutarate <=> Succinyl-CoA. 2-Oxoglutarate + CoA + NAD+ <=> Succinyl-CoA + CO2 + NADH + H+ (R08549, EC 1.2.1.105). Catalysed by dihydrolipoyl dehydrogenase: lpdC; multifunctional 2-oxoglutarate metabolism enzyme: kgd (A3Q40_02271).
  L-Glutamate <=> 4-Aminobutanoate. L-Glutamate <=> 4-Aminobutanoate + CO2 (R00261, EC 4.1.1.15). Catalysed by glutamate decarboxylase: gadA (A3Q40_03783).
  L-Glutamate <=> L-Glutamyl-tRNA(Glu). tRNA(Glu) + L-Glutamate + ATP <=> L-Glutamyl-tRNA(Glu) + Diphosphate + AMP (R05578, EC 6.1.1.17). Catalysed by glutamyl-tRNA synthetase: gltX (A3Q40_01309), gluQ (A3Q40_03559).
  L-Glutamyl-tRNA(Glu) <=> (S)-4-Amino-5-oxopentanoate. L-Glutamyl-tRNA(Glu) + NADPH + H+ <=> (S)-4-Amino-5-oxopentanoate + tRNA(Glu) + NADP+ (R04109, EC 1.2.1.70). Catalysed by glutamyl-tRNA reductase: hemA (A3Q40_00261).
